793 (emmaatlls/git_repository_emma): Valine, leucine, and isoleucine metabolism
Organism: an organism or community that the file does not name
26 reactions and 32 genes.
The model file names no subsystems; reactions are grouped by the subsystem or pathway that their identifiers have in BiGG, VMH, KEGG or MetaCyc, so a group may be only a fragment of its pathway.

1. 3-hydroxyisobutyryl-CoA hydrolase, EC 3.1.2.4
   (S)-3-Hydroxyisobutyryl-CoA + H2O → 3-Hydroxy-2-methylpropanoate + Coenzyme A + H+  (cytosol)
   Genes: COIDJP_02592
   MetaNetX MNXR137943

2. 3-hydroxyisobutyrate dehydrogenase, EC 1.1.1.35
   3-Hydroxy-2-methylpropanoate + Nicotinamide adenine dinucleotide → H+ + (S)-Methylmalonate semialdehyde + Nicotinamide adenine dinucleotide - reduced  (cytosol)
   Genes: COIDJP_04655
   MetaNetX MNXR100633

3. L 3 aminoisobutyrate transaminase
   L-Alanine + (S)-Methylmalonate semialdehyde ⇌ L-3-Amino-isobutanoate + Pyruvate  (cytosol)
   Genes: COIDJP_04667

4. 2-aceto-2-hydroxybutanoate synthase, EC 2.2.1.6
   2-Oxobutanoate + H+ + Pyruvate → (S)-2-Aceto-2-hydroxybutanoate + CO2  (cytosol)
   Genes: COIDJP_06255 and COIDJP_06256
   Rhea 27654, 27655; KEGG R08648; MetaNetX MNXR95260

5. Ketol-acid reductoisomerase (2-Acetolactate), EC 1.1.1.86
   (S)-2-Aceto-2-hydroxybutanoate + H+ + Nicotinamide adenine dinucleotide phosphate - reduced ⇌ (R)-2,3-Dihydroxy-3-methylpentanoate + Nicotinamide adenine dinucleotide phosphate  (cytosol)
   Genes: COIDJP_06257
   Rhea 13493, 13494; MetaNetX MNXR100902

6. Dihydroxy-acid dehydratase (2,3-dihydroxy-3-methylpentanoate), EC 4.2.1.9
   (R)-2,3-Dihydroxy-3-methylpentanoate → (S)-3-Methyl-2-oxopentanoate + H2O  (cytosol)
   Genes: COIDJP_01962 or COIDJP_03023 or COIDJP_05665
   Rhea 27694, 27695; KEGG R05070; MetaNetX MNXR97359

7. Valine dehydrogenase
   H2O + L-Isoleucine + Nicotinamide adenine dinucleotide ⇌ (S)-3-Methyl-2-oxopentanoate + H+ + Nicotinamide adenine dinucleotide - reduced + Ammonium  (cytosol)
   Genes: COIDJP_04432

8. Isoleucine transaminase, EC 2.6.1.42
   2-Oxoglutarate + L-Isoleucine ⇌ (S)-3-Methyl-2-oxopentanoate + L-Glutamate  (cytosol)
   Genes: COIDJP_01855 or COIDJP_02670
   Rhea 24801, 24802; KEGG R02199; MetaNetX MNXR96228

9. Leucine transaminase, EC 2.6.1.42, 2.6.1.6, 2.6.1.67
   2-Oxoglutarate + L-Leucine ⇌ 4-Methyl-2-oxopentanoate + L-Glutamate  (cytosol)
   Genes: COIDJP_01855 or COIDJP_02670
   Rhea 18321, 18322; KEGG R01090; MetaNetX MNXR96229

10. L leucine dehydrogenase, EC 1.4.1.9
   H2O + L-Leucine + Nicotinamide adenine dinucleotide ⇌ 4-Methyl-2-oxopentanoate + H+ + Nicotinamide adenine dinucleotide - reduced + Ammonium  (cytosol)
   Genes: COIDJP_04432
   Rhea 12220, 12221; KEGG R01088; MetaNetX MNXR101096

11. Valine transaminase, EC 2.6.1.42, 2.6.1.6
   2-Oxoglutarate + L-Valine ⇌ 3-Methyl-2-oxobutanoate + L-Glutamate  (cytosol)
   Genes: COIDJP_01855 or COIDJP_03591
   Rhea 24813, 24814; KEGG R01214; MetaNetX MNXR96230

12. 2-isopropylmalate synthase, EC 2.3.3.13
   3-Methyl-2-oxobutanoate + Acetyl-CoA + H2O → 3-Carboxy-3-hydroxy-4-methylpentanoate + Coenzyme A + H+  (cytosol)
   Genes: COIDJP_04306
   Rhea 21524, 21525; KEGG R01213; MetaNetX MNXR100879

13. 2-isopropylmalate hydratase, EC 4.2.1.33
   2-Isopropylmaleate + H2O ⇌ 3-Carboxy-3-hydroxy-4-methylpentanoate  (cytosol)
   Genes: (COIDJP_01042 and COIDJP_01043) or (COIDJP_01820 and COIDJP_01821)
   Rhea 16293, 16294; KEGG R03968; MetaNetX MNXR100826

14. Valine dehydrogenase, EC 1.4.1.23, 1.4.1.9
   H2O + Nicotinamide adenine dinucleotide + L-Valine ⇌ 3-Methyl-2-oxobutanoate + H+ + Nicotinamide adenine dinucleotide - reduced + Ammonium  (cytosol)
   Genes: COIDJP_04432
   Rhea 30763, 30764; KEGG R01434; MetaNetX MNXR105183

15. Valine-pyruvate aminotransferase, EC 2.6.1.66
   3-Methyl-2-oxobutanoate + L-Alanine ⇌ Pyruvate + L-Valine  (cytosol)
   Genes: COIDJP_00739 or COIDJP_06245
   Rhea 22912, 22913; KEGG R01215; MetaNetX MNXR105217

16. Acetolactate synthase, EC 2.2.1.6
   H+ + 2 Pyruvate → (S)-2-Acetolactate + CO2  (cytosol)
   Genes: COIDJP_06255 and COIDJP_06256
   Rhea 25249, 25250; KEGG R00226; MetaNetX MNXR95271

17. Ketol-acid reductoisomerase (2,3-dihydroxy-3-methylbutanoate), EC 1.1.1.383, 1.1.1.86
   (R)-2,3-Dihydroxy-3-methylbutanoate + Nicotinamide adenine dinucleotide phosphate ⇌ (S)-2-Acetolactate + H+ + Nicotinamide adenine dinucleotide phosphate - reduced  (cytosol)
   Genes: COIDJP_06257
   Rhea 22068, 22069; KEGG R04439; MetaNetX MNXR97523

18. Acyl CoA dehydrogenase  isobutyryl CoA, EC 1.3.99.2
   2 Isobutyryl-CoA + O2 → 2 2-Methylprop-2-enoyl-CoA + 2 H2O  (cytosol)
   Genes: COIDJP_02084 or COIDJP_05149
   MetaNetX MNXR95362

19. Dihydroxy-acid dehydratase (2,3-dihydroxy-3-methylbutanoate), EC 4.2.1.9
   (R)-2,3-Dihydroxy-3-methylbutanoate → 3-Methyl-2-oxobutanoate + H2O  (cytosol)
   Genes: COIDJP_01962 or COIDJP_03023
   Rhea 24809, 24810; KEGG R04441; MetaNetX MNXR97358

20. 3-isopropylmalate dehydrogenase, EC 1.1.1.85
   3-Carboxy-2-hydroxy-4-methylpentanoate + Nicotinamide adenine dinucleotide → 3-Carboxy-4-methyl-2-oxopentanoate + H+ + Nicotinamide adenine dinucleotide - reduced  (cytosol)
   Genes: COIDJP_01045 or COIDJP_02185
   Rhea 10892, 10893; KEGG R04426; MetaNetX MNXR100878

21. 2-Oxo-4-methyl-3-carboxypentanoate decarboxylation, EC 1.1.1.85
   3-Carboxy-4-methyl-2-oxopentanoate + H+ → 4-Methyl-2-oxopentanoate + CO2  (cytosol)
   Genes: none (spontaneous)
   Rhea 25078, 25079; KEGG R01652; MetaNetX MNXR102180

22. 3-isopropylmalate dehydratase, EC 4.2.1.33
   3-Carboxy-2-hydroxy-4-methylpentanoate ⇌ 2-Isopropylmaleate + H2O  (cytosol)
   Genes: (COIDJP_01042 and COIDJP_01043) or (COIDJP_01820 and COIDJP_01821)
   Rhea 10676, 10677; KEGG R04001; MetaNetX MNXR100827

23. Isovaleryl CoA synthetase
   3-Methylbutanoic acid + ATP + Coenzyme A → AMP + Isovaleryl-CoA + Diphosphate  (cytosol)
   Genes: COIDJP_03235

24. MB2CFO
   Flavin adenine dinucleotide oxidized + 2-methylbutanoyl-CoA → Trans-2-Methylbut-2-enoyl-CoA + Flavin adenine dinucleotide reduced + 4 H+  (cytosol)
   Genes: COIDJP_02436

25. Methylmalonate semialdehyde dehydrogenase, EC 1.2.1.27
   2-Methyl-3-oxopropanoate + Coenzyme A + Nicotinamide adenine dinucleotide → CO2 + Nicotinamide adenine dinucleotide - reduced + Propanoyl-CoA  (cytosol)
   Genes: COIDJP_01399
   KEGG R00922; MetaNetX MNXR101662

26. L-threonine deaminase, EC 4.3.1.19
   L-Threonine → 2-Oxobutanoate + Ammonium  (cytosol)
   Genes: COIDJP_01595 or COIDJP_02166 or COIDJP_02554 or COIDJP_02891 or COIDJP_05640
   Rhea 22108, 22109; KEGG R00996; MetaNetX MNXR104714

Genes: COIDJP_04667, COIDJP_02592, COIDJP_06255, COIDJP_06256, COIDJP_02084, COIDJP_05149, COIDJP_01962, COIDJP_03023, COIDJP_05665, COIDJP_04655, COIDJP_04432, COIDJP_01855, COIDJP_02670, COIDJP_01045, COIDJP_02185, COIDJP_01042, COIDJP_01043, COIDJP_01820, COIDJP_01821, COIDJP_04306, COIDJP_03235, COIDJP_06257, COIDJP_02436, COIDJP_01399, COIDJP_01595, COIDJP_02166, COIDJP_02554, COIDJP_02891, COIDJP_05640, COIDJP_03591, COIDJP_00739, COIDJP_06245